Chlorocyclohexane and chlorobenzene degradation - Alteromonas mediterranea UM7
KEGG pathway amai00361
Organism: Alteromonas mediterranea UM7 (Prokaryotes > Bacteria > other Gammaproteobacteria > Alteromonas)
Genes are placed on KEGG's reference pathway by orthology. The organism may not use every step.
Class: Metabolism > Xenobiotics biodegradation and metabolism

Reactions
  1,3,4,6-Tetrachloro-1,4-cyclohexadiene => 2,4,5-Trichloro-2,5-cyclohexadiene-1-ol. 1,3,4,6-Tetrachloro-1,4-cyclohexadiene + H2O <=> 2,4,5-Trichloro-2,5-cyclohexadiene-1-ol + Hydrochloric acid (R05369, EC 3.8.1.5). Catalysed by haloalkane dehalogenase: I635_09160.
  2,4,5-Trichloro-2,5-cyclohexadiene-1-ol => 2,5-Dichloro-2,5-cyclohexadiene-1,4-diol. 2,4,5-Trichloro-2,5-cyclohexadiene-1-ol + H2O <=> 2,5-Dichloro-2,5-cyclohexadiene-1,4-diol + Hydrochloric acid (R05370, EC 3.8.1.5). Catalysed by haloalkane dehalogenase: I635_09160.
  Chloroacetic acid => Glycolate. Chloroacetic acid + H2O <=> Glycolate + Hydrochloric acid (R05287, EC 3.8.1.2). Catalysed by 2-haloacid dehalogenase: I635_09030, I635_01870.
  beta-1,2,3,4,5,6-Hexachlorocyclohexane => beta-2,3,4,5,6-Pentachlorocyclohexanol. beta-1,2,3,4,5,6-Hexachlorocyclohexane + H2O <=> beta-2,3,4,5,6-Pentachlorocyclohexanol + Hydrochloric acid (R07669, EC 3.8.1.5). Catalysed by haloalkane dehalogenase: I635_09160.
  beta-2,3,4,5,6-Pentachlorocyclohexanol => beta-2,3,5,6-Tetrachloro-1,4-cyclohexanediol. beta-2,3,4,5,6-Pentachlorocyclohexanol + H2O <=> beta-2,3,5,6-Tetrachloro-1,4-cyclohexanediol + Hydrochloric acid (R07670, EC 3.8.1.5). Catalysed by haloalkane dehalogenase: I635_09160.
